Path2Models BMID000000140477: Limonene and pinene degradation
Organism: Sphingobium sp. SYK-6
6 reactions and 3 genes.
The model assigns no subsystems; reactions are grouped by the KEGG pathway of their KEGG reaction, so a group may be only a fragment of its pathway. Arrows are two-way because the pipeline did not curate directions.

- H2O + (4R)-limonene 1beta,2beta-epoxide + NAD(+) <-> H(+) + NADH(2-) + dioxygen + (4R)-limonene in the intracellular. limonene 1,2-monooxygenase (EC 1.14.13.107), encoded by SLG_34780.
- H2O + (4R)-limonene 1beta,2beta-epoxide + NADP(+) <-> H(+) + dioxygen + NADPH + (4R)-limonene in the intracellular. limonene,NADPH:oxygen oxidoreductase (EC 1.14.13.107), encoded by SLG_34780.
- H2O + a (4S)-1,2-epoxymenth-8-ene + NAD(+) <-> H(+) + NADH(2-) + dioxygen + (4S)-limonene in the intracellular. (S)-limonene,NADH:oxygen oxidoreductase (EC 1.14.13.107), encoded by SLG_34780.
- H2O + NADP(+) + a (4S)-1,2-epoxymenth-8-ene <-> H(+) + dioxygen + NADPH + (4S)-limonene in the intracellular. (S)-limonene,NADPH:oxygen oxidoreductase (EC 1.14.13.107), encoded by SLG_34780.
- 3-Hydroxy-2,6-dimethyl-5-methylene-heptanoyl-CoA <-> trans-2-Methyl-5-isopropylhexa-2,5-dienoyl-CoA + H2O in the intracellular. trans-2-Methyl-5-isopropylhexa-2,5-dienoyl-CoA hydro-lyase (EC 4.2.1.17), encoded by SLG_15980 or SLG_21380.
- 3-Hydroxy-2,6-dimethyl-5-methylene-heptanoyl-CoA <-> cis-2-Methyl-5-isopropylhexa-2,5-dienoyl-CoA + H2O in the intracellular. cis-2-Methyl-5-isopropylhexa-2,5-dienoyl-CoA hydro-lyase (EC 4.2.1.17), encoded by SLG_15980 or SLG_21380.